One subsystem of filtered-Reactions.tbl (DriesClose/Validation-PaRMMoSaHN), a genome-scale metabolic model of an organism or community that the file does not name: 5 reactions and 2 genes.

reaction | equation | compartment | EC | gene rule | PMID
Cytidine aminohydrolase | H2O + H+ + Cytidine => NH3 + Uridine | cytosol | 3.5.4.5, 3.5.4.14 | EABAIN_07420 | -
Uridine ribohydrolase | H2O + Uridine <=> Uracil + D-Ribose | cytosol | 3.2.2.3 | EABAIN_05445 | -
Uridine ribohydrolase | H2O + Uridine <=> Uracil + beta-D-Ribofuranose | cytosol | 3.2.2.3 | EABAIN_05445 | -
Deoxycytidine aminohydrolase | H2O + H+ + Deoxycytidine => NH3 + Deoxyuridine | cytosol | 3.5.4.5, 3.5.4.14 | EABAIN_07420 | -
5'-deoxy-5-fluorocytidine aminohydrolase | H2O + H+ + 5'-Deoxy-5-fluorocytidine => NH3 + Doxifluridine | cytosol | 3.5.4.5, 3.5.4.14 | EABAIN_07420 | -

Subsystem: pyrimidine ribonucleosides salvage II